Thiamine metabolism in Escherichia coli 8 0416
Subsystem of AGORA2 Escherichia coli 8 0416, a genome-scale metabolic model of Escherichia coli 8 0416, version 2.01. It holds 15 reactions and 23 genes.

reaction | equation | compartment | EC | gene rule | PMID
4-amino-5-hydroxymethyl-2-methylpyrimidine synthetase | 5-amino-1-(5-phospho-D-ribosyl)imidazole + H2O -> 4-Amino-5-hydroxymethyl-2-methylpyrimidine + glycolaldehyde + 0.5 O2 + phosphate | cytosol | - | BF06_RS03630 | -
hydroxymethylpyrimidine kinase (ATP) | 4-Amino-5-hydroxymethyl-2-methylpyrimidine + ATP -> 4-Amino-2-methyl-5-phosphomethylpyrimidine + ADP + H+ | cytosol | 2.7.1.49 | BF06_RS13535 | -
phosphomethylpyrimidine kinase | 4-Amino-2-methyl-5-phosphomethylpyrimidine + ATP -> 2-Methyl-4-amino-5-hydroxymethylpyrimidine diphosphate + ADP | cytosol | 2.7.4.7 | 1005463.3.2591_18.peg | -
thiamine-phosphate diphosphorylase | 2-Methyl-4-amino-5-hydroxymethylpyrimidine diphosphate + 4-Methyl-5-(2-phosphoethyl)-thiazole + H+ -> Diphosphate + Thiamin monophosphate | cytosol | 2.5.1.3 | BF06_RS03635 | -
Thiamin Phosphatase | H2O + Thiamin monophosphate -> phosphate + Thiamin | cytosol | 3.1.3.1, 3.1.3.100, 3.1.3.2 | WP_001302045.1 | -
thiamine kinase | ATP + Thiamin -> ADP + H+ + Thiamin monophosphate | cytosol | 2.7.1.89 | WP_001116570.1 or BF06_RS19245 | -
thiamine-phosphate kinase | ATP + Thiamin monophosphate -> ADP + Thiamine diphosphate | cytosol | 2.7.4.16 | BF06_RS23060 or WP_000742111.1 | -
Thiamine-phosphate diphosphorylase | 2-Methyl-4-amino-5-hydroxymethylpyrimidine diphosphate + 4-Methyl-5-[2-(phosphonooxy)ethyl]-1,3-thiazole-2-carboxylate + 2 H+ <-> CO2 + Diphosphate + Thiamin monophosphate | cytosol | - | 1005463.3.4754_5.peg | -
thiaminase | H2O + Thiamin -> 4-Amino-5-hydroxymethyl-2-methylpyrimidine + 4-Methyl-5-(2-hydroxyethyl)-thiazole + H+ | cytosol | 3.5.99.2 | WP_001237072.1 or WP_000766900.1 or BF06_RS21845 | -
hydroxyethylthiazole kinase | 4-Methyl-5-(2-hydroxyethyl)-thiazole + ATP -> 4-Methyl-5-(2-phosphoethyl)-thiazole + ADP + H+ | cytosol | 2.7.1.50 | WP_001195634.1 or BF06_RS13530 | -
4-amino-2-methyl-5-phosphomethylpyrimidine synthetase | 5-amino-1-(5-phospho-D-ribosyl)imidazole + H2O + NAD+ -> 4-Amino-2-methyl-5-phosphomethylpyrimidine + 2 Formate + 3 H+ + NADH | cytosol | - | - | -
4-amino-2-methyl-5-phosphomethylpyrimidine synthetase | 5-amino-1-(5-phospho-D-ribosyl)imidazole + S-Adenosyl-L-methionine -> 4-Amino-2-methyl-5-phosphomethylpyrimidine + carbon monoxide + 5-Deoxyadenosine + Formate + 2 H+ + L-methionine | cytosol | - | 1005463.3.4755_16.peg | -
tRNA uracil 4-sulfurtransferase | Adenylyl-[ThiS protein] + S-sulfanylcysteine-[IscS protein] + NADPH <-> AMP + HS-[IscS protein] + NADP+ + Thiocarboxy-[ThiS protein] | cytosol | - | 1005463.3.469_15.peg | -
Thiazole synthase | 1-deoxy-D-xylulose 5-phosphate + Iminoglycine + Thiocarboxy-[ThiS protein] <-> 2-[(2R,5Z)-2-Carboxy-4-methylthiazol-5(2H)-ylidene]ethyl phosphate + 2 H2O + H+ + [ThiS protein] | cytosol | - | 1005463.3.4751.peg | -
thiazole phosphate synthesis | ATP + L-cysteine + 1-deoxy-D-xylulose 5-phosphate + L-tyrosine -> 4-Hydroxy-benzyl alcohol + 4-Methyl-5-(2-phosphoethyl)-thiazole + L-alanine + AMP + CO2 + H2O + H+ + Diphosphate | cytosol | - | (BF06_RS03645 or WP_001166238.1) and BF06_RS03650 and unknown gene and WP_000144581.1 and unknown gene and BF06_RS03640 | -